Cardiolipin Biosynthesis CL(14:1(9Z)/14:1(11Z)/14:1(9Z)/24:1(11Z)) (PW010372)

Organism: Saccharomyces cerevisiae S288C
Source: YMDB

Proteins:
Probable 1-acyl-sn-glycerol-3-phosphate acyltransferase (SLC1, YDL052C, P33333); Glycerol-3-phosphate O-acyltransferase 1 (GPT1, YBL011W, P32784); Glycerol-3-phosphate O-acyltransferase 2 (GPT2, YKR067W, P36148); Lysophospholipid acyltransferase (ALE1, YOR175C, Q08548); CDP-diacylglycerol--glycerol-3-phosphate 3-phosphatidyltransferase (PGS1, YCL004W, P25578); Phosphatidate cytidylyltransferase (CDS1, YBR029C, P38221); Cardiolipin synthase (CRD1, YDL142C, Q07560); Lipase 5 (TGL5, YOR081C, Q12043); Lipase 4 (TGL4, YKR089C, P36165); Phosphatidylglycerophosphatase GEP4, mitochondrial (GEP4, YHR100C, P38812); Taz1p (N1NWI7); Cld1p (N1P9W4); Mitochondrial distribution and morphology protein 35 (MDM35, YKL053C-A, O60200); Mitochondrial distribution and morphology protein 10 (MDM10, YAL010C, P18409); Maintenance of mitochondrial morphology protein 1 (MMM1, YLL006W, P41800); Mitochondrial distribution and morphology protein 34 (MDM34, YGL219C, P53083); Phosphatidate cytidylyltransferase, mitochondrial (TAM41, YGR046W, P53230); Protein UPS1, mitochondrial (UPS1, YLR193C, Q05776); Lysophosphatidic acid:oleoyl-CoA acyltransferase 1 (LOA1, YPR139C, Q06508); Mitochondrial distribution and morphology protein 12 (MDM12, YOL009C, Q92328)

Metabolites:
Coenzyme A; Glycerol 3-phosphate; Pyrophosphate; LPA(16:0/0:0); Cytidine triphosphate; Palmityl-CoA; Dihydroxyacetone phosphate; Cytidine monophosphate; NADPH; NADP; hexadec-2-enoyl-CoA; palmitoyl-CoA; hydron; water; phosphate; PA(16:0/16:1(9Z)); CL(14:1(9Z)/14:1(11Z)/14:1(9Z)/24:1(11Z)); 1-MLCL(0:0/16:0/16:0/16:0); 2-MLCL(16:0/16:0/16:0/0:0); CDP-DG(14:1(9Z)/14:1(11Z)); CDP-DG(14:1(9Z)/24:1(11Z)); PA(14:1(9Z)/14:1(11Z)); PGP(16:0/16:0); PG(16:0/16:0); Glycerone phosphate

Reactions of these enzymes among the pathway's metabolites:
1. PA(14:1(9Z)/14:1(11Z)) + Hydrogen Ion + Cytidine triphosphate => Pyrophosphate + CDP-DG(14:1(9Z)/14:1(11Z)); enzyme: Phosphatidate cytidylyltransferase (CDS1), Phosphatidate cytidylyltransferase, mitochondrial (TAM41)
2. CDP-DG(14:1(9Z)/14:1(11Z)) + Glycerol 3-phosphate => PGP(16:0/16:0) + Hydrogen Ion + Cytidine monophosphate; enzyme: CDP-diacylglycerol--glycerol-3-phosphate 3-phosphatidyltransferase (PGS1)
3. PGP(16:0/16:0) + water => phosphate + PG(16:0/16:0); enzyme: Phosphatidylglycerophosphatase GEP4, mitochondrial (GEP4)
4. PG(16:0/16:0) + CDP-DG(14:1(9Z)/24:1(11Z)) => Cytidine monophosphate + Hydrogen Ion + CL(14:1(9Z)/14:1(11Z)/14:1(9Z)/24:1(11Z)); enzyme: Cardiolipin synthase (CRD1)
5. CL(14:1(9Z)/14:1(11Z)/14:1(9Z)/24:1(11Z)) => 1-MLCL(0:0/16:0/16:0/16:0); enzyme: Cld1p (N1P9W4)
6. 2-MLCL(16:0/16:0/16:0/0:0) => CL(14:1(9Z)/14:1(11Z)/14:1(9Z)/24:1(11Z)); enzyme: Taz1p (N1NWI7)